D-Amino acid metabolism - Bacillus sp. DU-106
KEGG pathway bacd00470
Organism: Bacillus sp. DU-106 (Prokaryotes > Bacteria > Bacilli > Bacillus)
Derived from the reference map by orthology, which does not show that the pathway is active here.
Only part of this genome's gene assignments is listed here.
Class: Metabolism > Metabolism of other amino acids

Reactions
- D-Alanine => O-D-Alanyl-poly(ribitol phosphate). ATP + D-Alanine + Poly(ribitol phosphate) <=> AMP + Diphosphate + O-D-Alanyl-poly(ribitol phosphate) (R02718, EC 6.1.1.13). Catalysed by D-alanine--poly(phosphoribitol) ligase subunit 1: dltA (C3Y97_07040).
- D-Glutamine => D-Glutamate. D-Glutamine + H2O <=> D-Glutamate + Ammonia (R01579, EC 3.5.1.2). Catalysed by glutaminase: glsA (C3Y97_02565), glsA (C3Y97_15725).
